new_model_v3 (LewisLabUCSD/celegans_reconciliation): Inositol phosphate metabolism
Organism: an organism or community that the file does not name
24 reactions and 34 genes.

1. CDP-diacylglycerol:myo-inositol 3-phosphatidyltransferase (RC01802)
   CDP diacylglycerol + myo-Inositol ⇌ H+ + CMP + Phosphatidylinositol  (cytosol)
   Genes: Y46G5A.5

2. ATP:1-Phosphatidyl-1D-myo-inositol 4-phosphotransferase (RC03361)
   ATP + Phosphatidylinositol → ADP + H+ + 1-phosphatidyl-1D-myo-inositol 4-phosphate  (cytosol)
   Genes: (C56A3.8 or ZC8.6) or (Y75B8A.24 or F35H12.4)

3. ATP:1-phosphatidyl-1D-myo-inositol-4-phosphate 3-phosphotransferase (RC05795)
   ATP + 1-phosphatidyl-1D-myo-inositol 4-phosphate → ADP + H+ + 1-phosphatidyl-1D-myo-inositol 3,4-bisphosphate  (cytosol)
   Genes: F39B1.1 or Y110A7A.10

4. 1-phosphatidyl-1D-myo-inositol-3,4-bisphosphate 4-phosphohydrolase (RC07299)
   H2O + 1-phosphatidyl-1D-myo-inositol 3,4-bisphosphate → Phosphate + 1-phosphatidyl-1D-myo-inositol 3-phosphate  (cytosol)
   Genes: R01H10.7

5. 1-Phosphatidyl-1D-myo-inositol 3-phosphate demand (DMN0054)
   1-phosphatidyl-1D-myo-inositol 3-phosphate →  (cytosol)
   Genes: NA

6. 1-Phosphatidyl-1D-myo-inositol 3,4-bisphosphate demand (DMN0055)
   1-phosphatidyl-1D-myo-inositol 3,4-bisphosphate →  (cytosol)
   Genes: NA

7. ATP:1-phosphatidyl-1D-myo-inositol-4-phosphate 5-phosphotransferase (RC03469)
   ATP + 1-phosphatidyl-1D-myo-inositol 4-phosphate → ADP + H+ + 1- phosphatidyl-1D-myo-inositol 4,5-bisphosphate  (cytosol)
   Genes: F55A12.3 or VF11C1L.1

8. Phosphatidyl-myo-inositol-4,5-bisphosphate 4-phosphohydrolase (RC04404)
   H2O + 1- phosphatidyl-1D-myo-inositol 4,5-bisphosphate → Phosphate + 1-phosphatidyl-1D-myo-inositol 4-phosphate  (cytosol)
   Genes: T25B9.10 or C16C2.3 or JC8.10

9. ATP:1-phosphatidyl-1D-myo-inositol-4,5-bisphosphate 3-phosphotransferase (RC04545)
   ATP + 1- phosphatidyl-1D-myo-inositol 4,5-bisphosphate → ADP + H+ + 1-phosphatidyl-1D-myo-inositol 3,4,5-trisphosphate  (cytosol)
   Genes: B0334.8 or Y110A7A.10

10. phosphatidylinositol-3,4,5-trisphosphate 3-phosphatase (RC04513)
   H2O + 1-phosphatidyl-1D-myo-inositol 3,4,5-trisphosphate → Phosphate + 1- phosphatidyl-1D-myo-inositol 4,5-bisphosphate  (cytosol)
   Genes: T07A9.6

11. 1-Phosphatidyl-1D-myo-inositol-4,5-bisphosphate inositoltrisphosphohydrolase (RC03435)
   H2O + 1- phosphatidyl-1D-myo-inositol 4,5-bisphosphate → H+ + diacylglycerol (phospholipids) + 1D-myo-Inositol 1,4,5-trisphosphate  (cytosol)
   Genes: F31B12.1 or Y75B12B.6 or T01E8.3 or R05G6.8 or B0348.4

12. D-myo-Inositol-1,4,5-trisphosphate 5-phosphohydrolase (RC03394)
   H2O + 1D-myo-Inositol 1,4,5-trisphosphate → Phosphate + 1D-myo-Inositol 1,4-bisphosphate  (cytosol)
   Genes: C01B10.3 or C09B8.1 or C16C2.3

13. inositol-1,4-bisphosphate 1-phosphatase (RC03393)
   H2O + 1D-myo-Inositol 1,4-bisphosphate → Phosphate + 1D-myo-Inositol 4-phosphate  (cytosol)
   Genes: ND

14. 1D-myo-Inositol 4-phosphate phosphohydrolase (RC01186)
   H2O + 1D-myo-Inositol 4-phosphate → Phosphate + myo-Inositol  (cytosol)
   Genes: F13G3.5 or Y6B3B.5

15. ATP:1D-myo-inositol-1,4,5-trisphosphate 3,6-phosphotransferase (RC10065)
   2 ATP + 1D-myo-Inositol 1,4,5-trisphosphate ⇌ 2 ADP + 2 H+ + 1D-myo-Inositol 1,3,4,5,6-pentakisphosphate  (cytosol)
   Genes: ZK795.1

16. Inositol 1,3,4,5,6-pentakisphosphate demand. (DMN1004)
   1D-myo-Inositol 1,3,4,5,6-pentakisphosphate →  (cytosol)
   Genes: NA

17. ATP:1D-myo-inositol-1,4,5-trisphosphate 3-phosphotransferase (RC03433)
   ATP + 1D-myo-Inositol 1,4,5-trisphosphate ⇌ ADP + H+ + 1D-myo-Inositol 1,3,4,5-tetrakisphosphate  (cytosol)
   Genes: C46H11.4 or ZK795.1 or F30A10.3 or T20F7.3 or Y22D7AR.6

18. D-myo-Inositol 1,3,4,5-tetrakisphosphate 5-phosphohydrolase (RC03430)
   H2O + 1D-myo-Inositol 1,3,4,5-tetrakisphosphate → Phosphate + 1D-myo-Inositol 1,3,4-trisphosphate  (cytosol)
   Genes: C01B10.3 or C09B8.1 or C16C2.3

19. Inositol 1,3,4-trisphosphate demand (DMN1007)
   1D-myo-Inositol 1,3,4-trisphosphate →  (cytosol)
   Genes: NA

20. 1-phosphatidyl-1D-myo-inositol-4,5-bisphosphate 4-phosphohydrolase (RC08981)
   H2O + 1- phosphatidyl-1D-myo-inositol 4,5-bisphosphate → Phosphate + 1-phosphatidyl-1D-myo-inositol 5-phosphate  (cytosol)
   Genes: Y71H2AM.2

21. ATP:1-phosphatidyl-1D-myo-inositol-5-phosphate 4-phosphotransferase (RC05803)
   ATP + 1-phosphatidyl-1D-myo-inositol 5-phosphate → ADP + H+ + 1- phosphatidyl-1D-myo-inositol 4,5-bisphosphate  (cytosol)
   Genes: Y48G9A.8

22. ATP:1-phosphatidyl-1D-myo-inositol 3-phosphotransferase (RC03362)
   ATP + Phosphatidylinositol → ADP + H+ + 1-phosphatidyl-1D-myo-inositol 3-phosphate  (cytosol)
   Genes: B0025.1 or Y110A7A.10

23. phosphatidylinositol phospholipase C (RC03332)
   H2O + Phosphatidylinositol → H+ + diacylglycerol (phospholipids) + 1D-myo-Inositol 1-phosphate  (cytosol)
   Genes: F31B12.1 or Y75B12B.6 or T01E8.3 or R05G6.8 or B0348.4

24. 1D-myo-Inositol 1-phosphate phosphohydrolase (RC01185)
   H2O + 1D-myo-Inositol 1-phosphate → Phosphate + myo-Inositol  (cytosol)
   Genes: F13G3.5 or Y6B3B.5

Genes: Y46G5A.5, F13G3.5, Y6B3B.5, C56A3.8, ZC8.6, Y75B8A.24, F35H12.4, B0025.1, Y110A7A.10, F39B1.1, F55A12.3, VF11C1L.1, T25B9.10, C16C2.3, JC8.10, Y48G9A.8, B0334.8, F31B12.1, Y75B12B.6, T01E8.3, R05G6.8, B0348.4, C01B10.3, C09B8.1, T07A9.6, Y71H2AM.2, ND, ZK795.1, C46H11.4, F30A10.3, T20F7.3, Y22D7AR.6, R01H10.7, NA